YL31 (AGStecher/OMM12-Resource): glycerol-3-phosphate to fumarate electron transfer
Organism: Flavonifractor plautii
6 reactions and 1 gene.

1. fumarate reductase (rxn08527_c0), EC 1.3.5.1
   Fumarate + Menaquinol 8 => Succinate + Menaquinone 8  (cytosol)
   Genes: QQR05997_1

2. fumarate reductase complex (i.e. FRD, involved in anaerobic respiration, repressed in aerobic respiration) (rxn09272_c0), EC 1.3.5.1
   Succinate + Ubiquinone-8 => Fumarate + Ubiquinol-8  (cytosol)

3. fumarate reductase (rxn08528_c0), EC 1.3.5.1
   Fumarate + 2-Demethylmenaquinol 8 => Succinate + 2-Demethylmenaquinone 8  (cytosol)
   Genes: QQR05997_1

4. Succinic dehydrogenase (rxn09417_c0), EC 1.3.5.1
   Succinate + Ubiquinone-6 => Fumarate + Ubiquinol-6  (cytosol)

5. succinate dehydrogenase (menaquinol 7:0 proton) (rxn13706_c0), EC 1.3.5.1
   Fumarate [cytosol] + mql7 [extracellular space] <=> Succinate [cytosol] + Menaquinone 7 [extracellular space]
   Genes: QQR05997_1

6. succinate dehydrogenase (methylmenaquinol 7: 0proton) (rxn13707_c0), EC 1.3.5.1
   Fumarate [cytosol] + methymenaquinol 7 [extracellular space] => Succinate [cytosol] + methylmenaquinone 7 [extracellular space]
   Genes: QQR05997_1